Pathway: Pentose and glucuronate interconversions - Methanosarcina mazei Go1
KEGG pathway mma00040
Organism: Methanosarcina mazei Go1 (Prokaryotes > Archaea > Methanobacteriota > Methanosarcina)
Derived from the reference map by orthology, which does not show that the pathway is active here.
Class: Metabolism > Carbohydrate metabolism

Reactions:
- UDP-glucose <=> UDP-glucuronate. UDP-glucose + H2O + 2 NAD+ <=> UDP-glucuronate + 2 NADH + 2 H+ (R00286, EC 1.1.1.22). Catalysed by UDPglucose 6-dehydrogenase: MM_1132.
- D-Glucose 1-phosphate => UDP-glucose. UTP + D-Glucose 1-phosphate <=> Diphosphate + UDP-glucose (R00289, EC 2.7.7.9). Catalysed by UTP--glucose-1-phosphate uridylyltransferase: MM_1133.
- 2,5-Dioxopentanoate => 2-Oxoglutarate. 2,5-Dioxopentanoate + NAD+ + H2O <=> 2-Oxoglutarate + NADH + H+ (R11768, EC 1.2.1.-). Catalysed by alpha-ketoglutaric semialdehyde dehydrogenase: MM_0048.
- D-Ribulose 1-phosphate <=> Glycerone phosphate + Glycolaldehyde (R12696, EC 4.1.2.17). Catalysed by L-fuculose-phosphate aldolase: MM_1535.
